Tryptophan metabolism in Staphylococcus cohnii
Subsystem of 29382.24 (emmamglass/PATHGENN), a genome-scale metabolic model of Staphylococcus cohnii. It holds 12 reactions and 17 genes.
The model file names no subsystems; reactions are grouped by the subsystem or pathway that their identifiers have in BiGG, VMH, KEGG or MetaCyc, so a group may be only a fragment of its pathway.
Identifiers like mmai:sS8_3505 are KEGG genes, often of other species, which seem to stand in for this genome's matching genes.

reaction | equation | compartment | EC | gene rule | PMID
rxn02743_c: 2-Aminomuconate Aminohydrolase | o-Aminomuconate + H2O => NH3 + 4-Oxalocrotonate | cytosol | 3.5.99.5 | mmai:sS8_3505 | -
rxn11962_c: Hydorogen-peroxide:hydrogen-peroxide oxidoreductase | 2 3-Hydroxyanthranilate + 4 O2 => 2 O2- + Cinnavalininate + 2 H2O2 + 2 H+ | cytosol | 1.11.1.21, 1.11.1.6 | ssch:LH95_00335 or rsa:RSal33209_0845 or skl:C7J89_02670 or scoh:BZ166_11670 | -
rxn33432_c: 5-Hydroxyindoleacetaldehyde:NAD+ oxidoreductase | 5-Hydroxyindoleacetaldehyde + H2O + NAD <=> 5-Hydroxyindoleacetate + NADH + 2 H+ | cytosol | 1.2.1.3 | scoh:BZ166_05475 or scoh:BZ166_08815 or scoh:BZ166_08295 or sld:T261_0279 | -
rxn33618_c: 2-Oxoadipate Dehydrogenase Complex | 2-Oxoadipate + NAD + CoA <=> NADH + CO2 + Glutaryl-CoA | cytosol | 1.2.4.2, 1.8.1.4, 2.3.1.61 | snl:BJD96_07195 | -
rxn18925_c: Indolepyruvate Decarboxylase | Indolepyruvate + H+ <=> CO2 + Indoleacetaldehyde | cytosol | 4.1.1.43, 4.1.1.74 | schr:DWB92_02035 | -
rxn31901_c: Indole-3-acetaldehyde:NAD+ oxidoreductase | Indoleacetaldehyde + H2O + NAD <=> Indoleacetate + NADH + 2 H+ | cytosol | 1.2.1.3 | scoh:BZ166_05475 or scoh:BZ166_08815 or scoh:BZ166_08295 or sld:T261_0279 | -
rxn38702_c: Indole Acetamide Hydrolase | Indole-3-acetamide + H2O => NH3 + Indoleacetate | cytosol | 3.5.1.4 | vei:Veis_0353 or lagg:B0E33_10030 | -
rxn02084_c: Acetyl-CoA:aralkylamine N-acetyltransferase | Serotonin + Acetyl-CoA => N-Acetylserotonin + CoA + H+ | cytosol | 2.3.1.87 | sxy:BE24_13175 or pek:FFJ24_003525 | -
rxn34212_c: Arylformamidase | N-Formylkynurenine + H2O <=> Formate + H+ + L-Kynurenine | cytosol | 3.5.1.9 | smu:SMU_1172c | -
rxn03362_c: Aryl-formylamine amidohydrolase | 5-Hydroxy-N-formylkynurenine + H2O <=> 5-Hydroxykynurenine + Formate + H+ | cytosol | 3.5.1.9 | smu:SMU_1172c | -
rxn00729_c: N-Formylanthranilate amidohydrolase | Formylanthranilate + H2O <=> Formate + H+ + Anthranilate | cytosol | 3.5.1.9 | smu:SMU_1172c | -
rxn01438_c: L-Kynurenine,NADPH:oxygen oxidoreductase (3-hydroxylating) | L-Kynurenine + NADPH + O2 + H+ => 3-Hydroxy-L-kynurenine + H2O + NADP | cytosol | 1.14.13.9 | kfl:Kfla_5494 | -